A KEGG organism pathway
Organism: Cornus florida (flowering dogwood) (Eukaryotes > Plants > Eudicots > Dogwood family)
The steps and any description are KEGG's general ones. This genome's genes are matched to them by orthology.
Only part of this genome's gene assignments is listed here. (part 1 of 2)

Reaction sequence 1:
1) Lycopene <=> delta-Carotene (R06963, EC 5.5.1.18). Catalysed by lycopene epsilon-cyclase: 132275949.
2) delta-Carotene <=> alpha-Carotene (R06962, EC 5.5.1.19). Catalysed by lycopene beta-cyclase: 132313548.
3) alpha-Carotene <=> Zeinoxanthin. alpha-Carotene + 2 Reduced ferredoxin + H+ + Oxygen <=> Zeinoxanthin + 2 Oxidized ferredoxin + H2O (R07530, EC 1.14.15.24, 1.14.-.-). Catalysed by beta-carotene 3-hydroxylase: 132271737; beta-ring hydroxylase: 132271353.
4) Zeinoxanthin <=> Lutein. Zeinoxanthin + [Reduced NADPH---hemoprotein reductase] + Oxygen <=> Lutein + [Oxidized NADPH---hemoprotein reductase] + H2O (R07531, EC 1.14.14.158). Catalysed by carotenoid epsilon hydroxylase: 132293360.

Reaction sequence 2:
1) Lycopene <=> gamma-Carotene (R05341, EC 5.5.1.19). Catalysed by lycopene beta-cyclase: 132313548.
2) gamma-Carotene <=> beta-Carotene (R03824, EC 5.5.1.19). Catalysed by lycopene beta-cyclase: 132313548.
3) beta-Carotene <=> beta-Cryptoxanthin. beta-Carotene + 2 Reduced ferredoxin + H+ + Oxygen <=> beta-Cryptoxanthin + 2 Oxidized ferredoxin + H2O (R07558, EC 1.14.15.24, 1.14.-.-). Catalysed by beta-carotene 3-hydroxylase: 132271737; beta-ring hydroxylase: 132271353.
4) beta-Cryptoxanthin <=> Zeaxanthin. beta-Cryptoxanthin + 2 Reduced ferredoxin + H+ + Oxygen <=> Zeaxanthin + 2 Oxidized ferredoxin + H2O (R07559, EC 1.14.15.24, 1.14.-.-). Catalysed by beta-carotene 3-hydroxylase: 132271737; beta-ring hydroxylase: 132271353.

Reaction sequence 3 (genes listed for only part of it):
1) D-Ribulose 1,5-bisphosphate <=> 2-Phosphoglycolate + 3-Phospho-D-glycerate. Reaction R03140.
2) 2-Phosphoglycolate <=> Glycolate. 2-Phosphoglycolate + H2O <=> Glycolate + Orthophosphate (R01334, EC 3.1.3.18). Catalysed by phosphoglycolate phosphatase: 132311643.
3) Glycolate + Oxygen <=> Glyoxylate + Hydrogen peroxide (R00475, EC 1.1.3.15). Catalysed by (S)-2-hydroxy-acid oxidase: 132311655, 132311667.
4) Hydrogen peroxide <=> Oxygen. Reaction R00009.
5) From the product of step 3: Glyoxylate + L-Glutamate <=> 2-Oxoglutarate + Glycine. Glycine + 2-Oxoglutarate <=> Glyoxylate + L-Glutamate (R00372, EC 2.6.1.44). Catalysed by alanine-glyoxylate transaminase / (R)-3-amino-2-methylpropionate-pyruvate transaminase: 132283485; alanine-glyoxylate transaminase / serine-glyoxylate transaminase / serine-pyruvate transaminase: 132311477.
- Alternative to step 5: Glyoxylate => Glycine. L-Alanine + Glyoxylate <=> Pyruvate + Glycine (R00369, EC 2.6.1.44). Catalysed by alanine-glyoxylate transaminase / (R)-3-amino-2-methylpropionate-pyruvate transaminase: 132283485; alanine-glyoxylate transaminase / serine-glyoxylate transaminase / serine-pyruvate transaminase: 132311477.
6) Glycine <=> L-Serine. Reaction R00945.
7) L-Serine + Glyoxylate <=> Hydroxypyruvate + Glycine (R00588, EC 2.6.1.45). Catalysed by alanine-glyoxylate transaminase / serine-glyoxylate transaminase / serine-pyruvate transaminase: 132311477.
8) Hydroxypyruvate <=> D-Glycerate. D-Glycerate + NAD+ <=> Hydroxypyruvate + NADH + H+ (R01388, EC 1.1.1.29). Catalysed by glycerate dehydrogenase: 132293840.
9) D-Glycerate <=> 3-Phospho-D-glycerate. ATP + D-Glycerate <=> ADP + 3-Phospho-D-glycerate (R01514, EC 2.7.1.31). Catalysed by D-glycerate 3-kinase: 132283046.
10) From the product of step 7: Glycine <=> Ammonia. Glycine + Tetrahydrofolate + NAD+ <=> 5,10-Methylenetetrahydrofolate + Ammonia + CO2 + NADH + H+ (R01221, EC 1.4.1.27). Catalysed by glycine cleavage system T protein (aminomethyltransferase): 132308370.

Reaction sequence 4 (genes listed for only part of it):
1) L-Aspartate <=> 4-Phospho-L-aspartate. ATP + L-Aspartate <=> ADP + 4-Phospho-L-aspartate (R00480, EC 2.7.2.4). Catalysed by aspartate kinase: 132283078; bifunctional aspartokinase / homoserine dehydrogenase 1: 132282356.
2) 4-Phospho-L-aspartate <=> L-Aspartate 4-semialdehyde. L-Aspartate 4-semialdehyde + Orthophosphate + NADP+ <=> 4-Phospho-L-aspartate + NADPH + H+ (R02291, EC 1.2.1.11). Catalysed by aspartate-semialdehyde dehydrogenase: 132302464.
3) L-Aspartate 4-semialdehyde <=> (2S,4S)-4-Hydroxy-2,3,4,5-tetrahydrodipicolinate. Reaction R10147.
4) (2S,4S)-4-Hydroxy-2,3,4,5-tetrahydrodipicolinate <=> 2,3,4,5-Tetrahydrodipicolinate. 2,3,4,5-Tetrahydrodipicolinate + NAD+ + H2O <=> (2S,4S)-4-Hydroxy-2,3,4,5-tetrahydrodipicolinate + NADH + H+ (R04198, EC 1.17.1.8). Catalysed by 4-hydroxy-tetrahydrodipicolinate reductase: 132278535. Alternatively: 2,3,4,5-Tetrahydrodipicolinate + NADP+ + H2O <=> (2S,4S)-4-Hydroxy-2,3,4,5-tetrahydrodipicolinate + NADPH + H+ (R04199, EC 1.17.1.8). Catalysed by 4-hydroxy-tetrahydrodipicolinate reductase: 132278535.
5) 2,3,4,5-Tetrahydrodipicolinate <=> LL-2,6-Diaminoheptanedioate. LL-2,6-Diaminoheptanedioate + 2-Oxoglutarate <=> 2,3,4,5-Tetrahydrodipicolinate + L-Glutamate + H2O (R07613, EC 2.6.1.83). Catalysed by LL-diaminopimelate aminotransferase: 132300340.
6) LL-2,6-Diaminoheptanedioate <=> meso-2,6-Diaminoheptanedioate (R02735, EC 5.1.1.7). Catalysed by diaminopimelate epimerase: 132293495.
7) meso-2,6-Diaminoheptanedioate <=> L-Lysine. Reaction R00451.

Reaction sequence 5 (genes listed for only part of it):
1) L-Aspartate <=> 4-Phospho-L-aspartate. Reaction R00480 (132283078, 132282356), as in step 1 of reaction sequence 4.
2) 4-Phospho-L-aspartate <=> L-Aspartate 4-semialdehyde. Reaction R02291 (132302464), as in step 2 of reaction sequence 4.
3) L-Aspartate 4-semialdehyde <=> L-Homoserine. L-Homoserine + NAD+ <=> L-Aspartate 4-semialdehyde + NADH + H+ (R01773, EC 1.1.1.3). Catalysed by bifunctional aspartokinase / homoserine dehydrogenase 1: 132282356. Alternatively: L-Homoserine + NADP+ <=> L-Aspartate 4-semialdehyde + NADPH + H+ (R01775, EC 1.1.1.3). Catalysed by bifunctional aspartokinase / homoserine dehydrogenase 1: 132282356.
4) L-Homoserine <=> O-Phospho-L-homoserine. Reaction R01771.
5) O-Phospho-L-homoserine <=> L-Threonine. Reaction R01466.

Reaction sequence 6 (genes listed for only part of it):
1) Ammonia <=> L-Glutamine. Reaction R00253.
2) L-Glutamine <=> Carbamoyl phosphate. 2 ATP + L-Glutamine + HCO3- + H2O <=> 2 ADP + Orthophosphate + L-Glutamate + Carbamoyl phosphate (R00575, EC 6.3.5.5). Catalysed by carbamoyl-phosphate synthase large subunit: 132306999; carbamoyl-phosphate synthase small subunit: 132282781.
3) Carbamoyl phosphate <=> L-Citrulline. Carbamoyl phosphate + L-Ornithine <=> Orthophosphate + L-Citrulline (R01398, EC 2.1.3.3). Catalysed by ornithine carbamoyltransferase: 132278657.
4) L-Citrulline <=> N-(L-Arginino)succinate. ATP + L-Citrulline + L-Aspartate <=> AMP + Diphosphate + N-(L-Arginino)succinate (R01954, EC 6.3.4.5). Catalysed by argininosuccinate synthase: 132282764.
5) N-(L-Arginino)succinate <=> L-Arginine. N-(L-Arginino)succinate <=> Fumarate + L-Arginine (R01086, EC 4.3.2.1). Catalysed by argininosuccinate lyase: 132278434.
6) L-Arginine <=> CO2 + Ammonia. Reaction R13308.

Reaction sequence 7 (genes listed for only part of it):
1) L-Tryptophan <=> Tryptamine. L-Tryptophan <=> Tryptamine + CO2 (R00685, EC 4.1.1.105, 4.1.1.28). Catalysed by aromatic-L-amino-acid/L-tryptophan decarboxylase: 132306697.
2) Tryptamine <=> Serotonin. Reaction R12659.
3) Serotonin <=> N-Acetylserotonin. Reaction R02911.
4) N-Acetylserotonin <=> Melatonin. S-Adenosyl-L-methionine + N-Acetylserotonin <=> S-Adenosyl-L-homocysteine + Melatonin (R03130, EC 2.1.1.4). Catalysed by caffeic acid 3-O-methyltransferase / acetylserotonin O-methyltransferase / flavone 3'-O-methyltransferase: 132282783.

Further reactions:
- 3beta-Hydroxy-4beta,14alpha-dimethyl-9beta,19-cyclo-5alpha-ergost-24(24(1))-en-4alpha-carboxylate <=> Cycloeucalenone. 3beta-Hydroxy-4beta,14alpha-dimethyl-9beta,19-cyclo-5alpha-ergost-24(24(1))-en-4alpha-carboxylate + NAD+ <=> Cycloeucalenone + NADH + CO2 + H+ (R12371, EC 1.1.1.418). Catalysed by plant 3beta-hydroxysteroid-4alpha-carboxylate 3-dehydrogenase: 132283264.
- 4alpha-Methyl-5alpha-ergosta-8,14,24(28)-trien-3beta-ol <=> 4alpha-Methylfecosterol. 4alpha-Methyl-5alpha-ergosta-8,14,24(28)-trien-3beta-ol + NADPH + H+ <=> 4alpha-Methylfecosterol + NADP+ (R07483, EC 1.3.1.70). Catalysed by Delta14-sterol reductase: 132293327.
- 4alpha-Methylfecosterol <=> 24-Methylenelophenol (R07484, EC 5.3.3.5). Catalysed by cholestenol Delta-isomerase: 132293256.
- 24-Methylenelophenol <=> 24-Ethylidenelophenol. S-Adenosyl-L-methionine + 24-Methylenelophenol <=> S-Adenosyl-L-homocysteine + 24-Ethylidenelophenol (R05776, EC 2.1.1.143). Catalysed by 24-methylenesterol C-methyltransferase: 132293819.
- 4alpha-Carboxy-stigmasta-7,24(24(1))-dien-3beta-ol <=> Avenastenone. 4alpha-Carboxy-stigmasta-7,24(24(1))-dien-3beta-ol + NAD+ <=> Avenastenone + NADH + CO2 + H+ (R12376, EC 1.1.1.418). Catalysed by plant 3beta-hydroxysteroid-4alpha-carboxylate 3-dehydrogenase: 132283264.
- Delta7-Avenasterol <=> 5-Dehydroavenasterol. Delta7-Avenasterol + 2 Ferrocytochrome b5 + Oxygen + 2 H+ <=> 5-Dehydroavenasterol + 2 Ferricytochrome b5 + 2 H2O (R07486, EC 1.14.19.20). Catalysed by Delta7-sterol 5-desaturase: 132285064.
- Isofucosterol <=> beta-Sitosterol. Isofucosterol + NADPH + H+ <=> beta-Sitosterol + NADP+ (R07488, EC 1.3.1.-). Catalysed by Delta24-sterol reductase: 132276125.
- 3beta-Hydroxyergosta-7,24(24(1))-dien-4alpha-carboxylate <=> Episterone. 3beta-Hydroxyergosta-7,24(24(1))-dien-4alpha-carboxylate + NAD+ <=> Episterone + NADH + CO2 + H+ (R12375, EC 1.1.1.418). Catalysed by plant 3beta-hydroxysteroid-4alpha-carboxylate 3-dehydrogenase: 132283264.
- Episterol <=> 5-Dehydroepisterol. Episterol + 2 Ferrocytochrome b5 + Oxygen + 2 H+ <=> 5-Dehydroepisterol + 2 Ferricytochrome b5 + 2 H2O (R07491, EC 1.14.19.20). Catalysed by Delta7-sterol 5-desaturase: 132285064.
- 24-Methylenecholesterol <=> Campesterol. 24-Methylenecholesterol + NADPH + H+ <=> Campesterol + NADP+ (R07493, EC 1.3.1.-). Catalysed by Delta24-sterol reductase: 132276125.
- trans,trans-Farnesyl diphosphate <=> Presqualene diphosphate. 2 trans,trans-Farnesyl diphosphate <=> Diphosphate + Presqualene diphosphate (R00702, EC 2.5.1.21). Catalysed by farnesyl-diphosphate farnesyltransferase: 132293947.
- Presqualene diphosphate <=> Squalene. Presqualene diphosphate + NADPH + H+ <=> Diphosphate + Squalene + NADP+ (R02872, EC 2.5.1.21). Catalysed by farnesyl-diphosphate farnesyltransferase: 132293947.
- 4,4-Dimethyl-5alpha-cholesta-8,14,24-trien-3beta-ol <=> 14-Demethyllanosterol. 14-Demethyllanosterol + NADP+ <=> 4,4-Dimethyl-5alpha-cholesta-8,14,24-trien-3beta-ol + NADPH + H+ (R05639, EC 1.3.1.70). Catalysed by Delta14-sterol reductase: 132293327.
- Caffeoyl-CoA <=> Feruloyl-CoA. S-Adenosyl-L-methionine + Caffeoyl-CoA <=> S-Adenosyl-L-homocysteine + Feruloyl-CoA (R01942, EC 2.1.1.104). Catalysed by caffeoyl-CoA O-methyltransferase: 132294097.
- Coniferyl aldehyde <=> 5-Hydroxyconiferaldehyde. Coniferyl aldehyde + NADPH + H+ + Oxygen <=> 5-Hydroxyconiferaldehyde + NADP+ + H2O (R06572, EC 1.14.13.-). Catalysed by ferulate-5-hydroxylase: 132266627.
- 5-Hydroxyconiferaldehyde <=> Sinapoyl aldehyde. 5-Hydroxyconiferaldehyde + S-Adenosyl-L-methionine <=> Sinapoyl aldehyde + S-Adenosyl-L-homocysteine (R06576, EC 2.1.1.68). Catalysed by caffeic acid 3-O-methyltransferase / acetylserotonin O-methyltransferase / flavone 3'-O-methyltransferase: 132282783.
- 15-cis-Phytoene <=> 15,9'-dicis-Phytofluene. 15-cis-Phytoene + Plastoquinone <=> 15,9'-dicis-Phytofluene + Plastoquinol (R09653, EC 1.3.5.5). Catalysed by 15-cis-phytoene desaturase: 132283651.
- 15,9'-dicis-Phytofluene <=> 9,15,9'-tricis-zeta-Carotene. 15,9'-dicis-Phytofluene + Plastoquinone <=> 9,15,9'-tricis-zeta-Carotene + Plastoquinol (R09654, EC 1.3.5.5). Catalysed by 15-cis-phytoene desaturase: 132283651.
- 9,9'-dicis-zeta-Carotene <=> 7,9,9'-tricis-Neurosporene. 9,9'-dicis-zeta-Carotene + Quinone <=> 7,9,9'-tricis-Neurosporene + Hydroquinone (R09656, EC 1.3.5.6). Catalysed by zeta-carotene desaturase: 132299857.
- 7,9,9'-tricis-Neurosporene <=> 7,9,7',9'-tetracis-Lycopene. 7,9,9'-tricis-Neurosporene + Quinone <=> 7,9,7',9'-tetracis-Lycopene + Hydroquinone (R09658, EC 1.3.5.6). Catalysed by zeta-carotene desaturase: 132299857.
- all-trans-Phytofluene <=> all-trans-zeta-Carotene. all-trans-Phytofluene + Acceptor <=> all-trans-zeta-Carotene + Reduced acceptor (R04787, EC 1.3.5.5). Catalysed by 15-cis-phytoene desaturase: 132283651.
- all-trans-zeta-Carotene <=> all-trans-Neurosporene. all-trans-zeta-Carotene + Reduced acceptor + Oxygen <=> all-trans-Neurosporene + 2 H2O + Acceptor (R04798, EC 1.3.5.6). Catalysed by zeta-carotene desaturase: 132299857.
- all-trans-Neurosporene <=> Lycopene. all-trans-Neurosporene + Reduced acceptor + Oxygen <=> Lycopene + Acceptor + 2 H2O (R04800, EC 1.3.5.6). Catalysed by zeta-carotene desaturase: 132299857.
- Acetyl-CoA <=> Acetoacetyl-CoA. 2 Acetyl-CoA <=> CoA + Acetoacetyl-CoA (R00238, EC 2.3.1.9). Catalysed by acetyl-CoA C-acetyltransferase: 132307497.
- (R)-Mevalonate <=> (R)-5-Phosphomevalonate. ATP + (R)-Mevalonate <=> ADP + (R)-5-Phosphomevalonate (R02245, EC 2.7.1.36). Catalysed by mevalonate kinase: 132299719.
- Chorismate <=> Isochorismate (R01717, EC 5.4.4.2). Catalysed by menaquinone-specific isochorismate synthase: 132286826.
- 2-Phytyl-1,4-naphthoquinone <=> Demethylphylloquinol. 2-Phytyl-1,4-naphthoquinone + NADPH + H+ <=> Demethylphylloquinol + NADP+ (R11061, EC 1.6.5.12). Catalysed by demethylphylloquinone reductase: 132267339.
- Pyruvate <=> (S)-2-Acetolactate. (S)-2-Acetolactate + CO2 <=> 2 Pyruvate (R00226, EC 2.2.1.6). Catalysed by acetolactate synthase I/II/III large subunit: 132287118, 132311285.
- 2-Oxobutanoate <=> (S)-2-Aceto-2-hydroxybutanoate. Pyruvate + 2-Oxobutanoate <=> (S)-2-Aceto-2-hydroxybutanoate + CO2 (R08648, EC 2.2.1.6). Catalysed by acetolactate synthase I/II/III large subunit: 132287118, 132311285.
- N-(5'-Phospho-D-1'-ribulosylformimino)-5-amino-1-(5''-phospho-D-ribosyl)-4-imidazolecarboxamide <=> D-erythro-1-(Imidazol-4-yl)glycerol 3-phosphate. N-(5'-Phospho-D-1'-ribulosylformimino)-5-amino-1-(5''-phospho-D-ribosyl)-4-imidazolecarboxamide + L-Glutamine <=> D-erythro-1-(Imidazol-4-yl)glycerol 3-phosphate + 1-(5'-Phosphoribosyl)-5-amino-4-imidazolecarboxamide + L-Glutamate (R04558, EC 4.3.2.10). Catalysed by imidazole glycerol-phosphate synthase: 132306561.
- 3-(Imidazol-4-yl)-2-oxopropyl phosphate <=> L-Histidinol phosphate. L-Histidinol phosphate + 2-Oxoglutarate <=> 3-(Imidazol-4-yl)-2-oxopropyl phosphate + L-Glutamate (R03243, EC 2.6.1.9). Catalysed by histidinol-phosphate aminotransferase: 132304301.
- 5-Aminolevulinate <=> Porphobilinogen. 2 5-Aminolevulinate <=> Porphobilinogen + 2 H2O (R00036, EC 4.2.1.24). Catalysed by porphobilinogen synthase: 132273709.
- GTP <=> 2,5-Diamino-6-(5-phospho-D-ribosylamino)pyrimidin-4(3H)-one. GTP + 4 H2O <=> Formate + 2,5-Diamino-6-(5-phospho-D-ribosylamino)pyrimidin-4(3H)-one + 2 Orthophosphate (R00425, EC 3.5.4.25). Catalysed by 3,4-dihydroxy 2-butanone 4-phosphate synthase / GTP cyclohydrolase II: 132307052.
- D-Ribulose 5-phosphate <=> L-3,4-Dihydroxybutan-2-one 4-phosphate. D-Ribulose 5-phosphate <=> L-3,4-Dihydroxybutan-2-one 4-phosphate + Formate (R07281, EC 4.1.99.12). Catalysed by 3,4-dihydroxy 2-butanone 4-phosphate synthase / GTP cyclohydrolase II: 132307052.
- 6,7-Dimethyl-8-(D-ribityl)lumazine <=> Riboflavin. 2 6,7-Dimethyl-8-(D-ribityl)lumazine <=> Riboflavin + 5-Amino-6-(1-D-ribitylamino)uracil (R00066, EC 2.5.1.9). Catalysed by riboflavin synthase: 132308891.
- Riboflavin <=> FMN. ATP + Riboflavin <=> ADP + FMN (R00549, EC 2.7.1.26). Catalysed by riboflavin kinase / FMN hydrolase: 132306357.
- 6-Deoxotyphasterol <=> 6-Deoxocastasterone. 6-Deoxotyphasterol + NADPH + H+ + Oxygen <=> 6-Deoxocastasterone + NADP+ + H2O (R07474, EC 1.14.-.-). Catalysed by typhasterol/6-deoxotyphasterol 2alpha-hydroxylase: 132282952.
- D-Mannose 6-phosphate <=> D-Mannose 1-phosphate (R01818, EC 5.4.2.8). Catalysed by phosphomannomutase: 132276629.
- L-Galactose <=> L-Galactono-1,4-lactone. L-Galactose + NAD+ <=> L-Galactono-1,4-lactone + NADH + H+ (R07675, EC 1.1.1.316). Catalysed by L-galactose dehydrogenase: 132294186.
- 2-C-Methyl-D-erythritol 2,4-cyclodiphosphate <=> 1-Hydroxy-2-methyl-2-butenyl 4-diphosphate. 2-C-Methyl-D-erythritol 2,4-cyclodiphosphate + 2 Reduced ferredoxin <=> 1-Hydroxy-2-methyl-2-butenyl 4-diphosphate + H2O + 2 Oxidized ferredoxin (R08689, EC 1.17.7.1). Catalysed by (E)-4-hydroxy-3-methylbut-2-enyl-diphosphate synthase: 132306973.
- 2-C-Methyl-D-erythritol 2,4-cyclodiphosphate <=> 1-Hydroxy-2-methyl-2-butenyl 4-diphosphate. 1-Hydroxy-2-methyl-2-butenyl 4-diphosphate + H2O + Oxidized flavodoxin <=> 2-C-Methyl-D-erythritol 2,4-cyclodiphosphate + Reduced flavodoxin (R10859, EC 1.17.7.3). Catalysed by (E)-4-hydroxy-3-methylbut-2-enyl-diphosphate synthase: 132306973.
- Uroporphyrinogen III <=> Precorrin 2. 2 S-Adenosyl-L-methionine + Uroporphyrinogen III <=> 2 S-Adenosyl-L-homocysteine + Precorrin 2 (R03194, EC 2.1.1.107). Catalysed by uroporphyrin-III C-methyltransferase: 132295021.
- 2-Dehydro-3-deoxy-D-arabino-heptonate 7-phosphate <=> 3-Dehydroquinate. 2-Dehydro-3-deoxy-D-arabino-heptonate 7-phosphate <=> 3-Dehydroquinate + Orthophosphate (R03083, EC 4.2.3.4). Catalysed by 3-dehydroquinate synthase: 132266563.
- Isocitrate <=> Glyoxylate. Isocitrate <=> Succinate + Glyoxylate (R00479, EC 4.1.3.1). Catalysed by isocitrate/methylisocitrate lyase: 132310310.
- (S)-Malate <=> Oxaloacetate. (S)-Malate + NAD+ <=> Oxaloacetate + NADH + H+ (R00342, EC 1.1.1.37). Catalysed by malate dehydrogenase: 132283342.
- Canthaxanthin <=> Phoenicoxanthin. Canthaxanthin + 2 Reduced ferredoxin + H+ + Oxygen <=> Phoenicoxanthin + 2 Oxidized ferredoxin + H2O (R07568, EC 1.14.15.24). Catalysed by beta-carotene 3-hydroxylase: 132271737.
- Phoenicoxanthin <=> Astaxanthin. Phoenicoxanthin + 2 Reduced ferredoxin + H+ + Oxygen <=> Astaxanthin + 2 Oxidized ferredoxin + H2O (R07572, EC 1.14.15.24). Catalysed by beta-carotene 3-hydroxylase: 132271737.
- Prephenate <=> Phenylpyruvate. Prephenate <=> Phenylpyruvate + H2O + CO2 (R01373, EC 4.2.1.51, 4.2.1.91). Catalysed by arogenate/prephenate dehydratase: 132270045.
- Phenylpyruvate <=> L-Phenylalanine. L-Phenylalanine + 2-Oxoglutarate <=> Phenylpyruvate + L-Glutamate (R00694, EC 2.6.1.1, 2.6.1.9). Catalysed by aspartate aminotransferase, chloroplastic: 132285522; histidinol-phosphate aminotransferase: 132304301; aspartate aminotransferase, mitochondrial: 132308969.
- Naringenin <=> Dihydrokaempferol. Naringenin + 2-Oxoglutarate + Oxygen <=> Dihydrokaempferol + Succinate + CO2 (R02444, EC 1.14.11.9). Catalysed by naringenin 3-dioxygenase: 132266597.
- (2R,3S)-3-Isopropylmalate <=> (2S)-2-Isopropyl-3-oxosuccinate. (2R,3S)-3-Isopropylmalate + NAD+ <=> (2S)-2-Isopropyl-3-oxosuccinate + NADH + H+ (R04426, EC 1.1.1.85). Catalysed by 3-isopropylmalate dehydrogenase: 132286224.
- L-Arogenate <=> L-Phenylalanine. L-Arogenate <=> L-Phenylalanine + H2O + CO2 (R00691, EC 4.2.1.51, 4.2.1.91). Catalysed by arogenate/prephenate dehydratase: 132270045.
- O-Acetyl-L-serine + Hydrogen sulfide <=> L-Cysteine. O-Acetyl-L-serine + Hydrogen sulfide <=> L-Cysteine + Acetate (R00897, EC 2.5.1.47). Catalysed by L-3-cyanoalanine synthase/ cysteine synthase: 132298987.
- L-Glutamate + L-Cysteine => gamma-L-Glutamyl-L-cysteine. ATP + L-Glutamate + L-Cysteine <=> ADP + Orthophosphate + gamma-L-Glutamyl-L-cysteine (R00894, EC 6.3.2.2). Catalysed by glutamate---cysteine ligase: 132281175.
- beta-Sitosterol <=> Stigmasterol. beta-Sitosterol + NADPH + H+ + Oxygen <=> Stigmasterol + NADP+ + 2 H2O (R07489, EC 1.14.19.41). Catalysed by sterol 22-desaturase: 132266255.
- 24-Methylenecholesterol <=> 24-epi-Campesterol. 24-Methylenecholesterol + NADPH + H+ <=> 24-epi-Campesterol + NADP+ (R11096, EC 1.3.1.-). Catalysed by Delta24-sterol reductase: 132276125.
- 24-epi-Campesterol <=> Brassicasterol. 24-epi-Campesterol + NADPH + H+ + Oxygen <=> Brassicasterol + NADP+ + 2 H2O (R11097, EC 1.14.19.41). Catalysed by sterol 22-desaturase: 132266255.
- Typhasterol <=> Castasterone. Typhasterol + NADPH + H+ + Oxygen <=> Castasterone + NADP+ + H2O (R07470, EC 1.14.-.-). Catalysed by typhasterol/6-deoxotyphasterol 2alpha-hydroxylase: 132282952.
- Zymosterol <=> 5alpha-Cholest-8-en-3beta-ol. Zymosterol + NADPH + H+ <=> 5alpha-Cholest-8-en-3beta-ol + NADP+ (R07498, EC 1.3.1.72). Catalysed by Delta24-sterol reductase: 132276125.
- Acetyl-CoA <=> Malonyl-CoA. ATP + Acetyl-CoA + HCO3- <=> ADP + Orthophosphate + Malonyl-CoA (R00742, EC 6.4.1.2). Catalysed by acetyl-CoA carboxylase, biotin carboxylase subunit: 132303253; acetyl-CoA carboxylase carboxyl transferase subunit beta: 132296644, 132296645; acetyl-CoA carboxylase / biotin carboxylase 1: 132273495.
- Acetate <=> Acetyl-CoA. ATP + Acetate + CoA <=> AMP + Diphosphate + Acetyl-CoA (R00235, EC 6.2.1.1). Catalysed by acetyl-CoA synthetase: 132286918; acetate/butyrate---CoA ligase: 132299903.
- L-Cysteine + Hydrogen cyanide <=> 3-Cyano-L-alanine. L-Cysteine + Hydrogen cyanide <=> Hydrogen sulfide + 3-Cyano-L-alanine (R03524, EC 4.4.1.9). Catalysed by L-3-cyanoalanine synthase/ cysteine synthase: 132298987.
- 3-Cyano-L-alanine <=> L-Aspartate. 3-Cyano-L-alanine + 2 H2O <=> L-Aspartate + Ammonia (R00486, EC 3.5.5.4). Catalysed by beta-cyano-L-alanine hydratase/nitrilase: 132270585.
- L-Aspartate <=> Oxaloacetate. L-Aspartate + 2-Oxoglutarate <=> Oxaloacetate + L-Glutamate (R00355, EC 2.6.1.1). Catalysed by aspartate aminotransferase, chloroplastic: 132285522; aspartate aminotransferase, mitochondrial: 132308969.
- Pyruvate <=> Phosphoenolpyruvate. ATP + Pyruvate <=> ADP + Phosphoenolpyruvate (R00200, EC 2.7.1.40). Catalysed by pyruvate kinase: 132285548.
- Caffeate <=> Ferulate. S-Adenosyl-L-methionine + Caffeate <=> S-Adenosyl-L-homocysteine + Ferulate (R03366, EC 2.1.1.68). Catalysed by caffeic acid 3-O-methyltransferase / acetylserotonin O-methyltransferase / flavone 3'-O-methyltransferase: 132282783.
- 5-Hydroxyconiferyl alcohol <=> Sinapyl alcohol. 5-Hydroxyconiferyl alcohol + S-Adenosyl-L-methionine <=> Sinapyl alcohol + S-Adenosyl-L-homocysteine (R06577, EC 2.1.1.68). Catalysed by caffeic acid 3-O-methyltransferase / acetylserotonin O-methyltransferase / flavone 3'-O-methyltransferase: 132282783.
- Sinapyl alcohol <=> Syringyl lignin (R03919, EC 1.11.1.7). Catalysed by peroxiredoxin 6: 132273392.
- 5-Hydroxyferuloyl-CoA <=> Sinapoyl-CoA. 5-Hydroxyferuloyl-CoA + S-Adenosyl-L-methionine <=> Sinapoyl-CoA + S-Adenosyl-L-homocysteine (R06578, EC 2.1.1.104). Catalysed by caffeoyl-CoA O-methyltransferase: 132294097.
- Ferulate <=> 5-Hydroxyferulic acid. Ferulate + NADPH + H+ + Oxygen <=> 5-Hydroxyferulic acid + NADP+ + H2O (R07440, EC 1.14.13.-). Catalysed by ferulate-5-hydroxylase: 132266627.
- 5-Hydroxyferulic acid <=> Sinapate. S-Adenosyl-L-methionine + 5-Hydroxyferulic acid <=> S-Adenosyl-L-homocysteine + Sinapate (R02379, EC 2.1.1.68). Catalysed by caffeic acid 3-O-methyltransferase / acetylserotonin O-methyltransferase / flavone 3'-O-methyltransferase: 132282783.
- 3,4-Dihydroxy-L-phenylalanine <=> Dopamine. 3,4-Dihydroxy-L-phenylalanine <=> Dopamine + CO2 (R02080, EC 4.1.1.28). Catalysed by aromatic-L-amino-acid/L-tryptophan decarboxylase: 132306697.

The pathway described above: Biosynthesis of secondary metabolites - Cornus florida (flowering dogwood)
KEGG pathway cflo01110
Class: Pathway map
